One subsystem of Path2Models BMID000000142521, a genome-scale metabolic model of Corynebacterium glutamicum (strain ATCC 13032 / DSM 20300 / JCM 1318 / LMG 3730 / NCIMB 10025): 20 reactions and 33 genes.
The model assigns no subsystems; reactions are grouped by the KEGG pathway of their KEGG reaction, so a group may be only a fragment of its pathway. Arrows are two-way because the pipeline did not curate directions.

reaction | equation | compartment | EC | gene rule | PMID
D-fructose-1,6-bisphosphate D-glyceraldehyde-3-phosphate-lyase (glycerone-phosphate-forming) | D-fructofuranose 1,6-bisphosphate(4-) <-> D-glyceraldehyde 3-phosphate + glycerone phosphate | intracellular | 4.1.2.13 | cg3068 or MetaCyc_GJDM_2752_MONOMER | -
D-glyceraldehyde-3-phosphate aldose-ketose-isomerase | glycerone phosphate <-> D-glyceraldehyde 3-phosphate | intracellular | 5.3.1.1 | cg1789 or MetaCyc_GJDM_1569_MONOMER | -
D-Fructose 1-phosphate D-glyceraldehyde-3-phosphate-lyase | D-glyceraldehyde + glycerone phosphate <-> D-fructofuranose 1-phosphate(2-) | intracellular | 4.1.2.13 | cg3068 or MetaCyc_GJDM_2752_MONOMER | -
Protein-N(pai)-phosphohistidine:sugar N(pai)-phosphotransferase | 2 H(+) + Protein histidine + D-fructofuranose 1-phosphate(2-) <-> beta-D-fructofuranose + Protein N(pi)-phospho-L-histidine | intracellular | 2.7.1.69 | cg2120 | -
D-Mannitol:NAD+ 2-oxidoreductase | H(+) + NADH(2-) + beta-D-fructofuranose <-> D-mannitol + NAD(+) | intracellular | 1.1.1.11, 1.1.1.67 | cg0143 | -
ATP:D-fructose 1-phosphotransferase | H(+) + ADP + D-fructofuranose 1-phosphate(2-) <-> beta-D-fructofuranose + ATP | intracellular | 2.7.1.3 | cg2120 | -
ATP:D-fructose 6-phosphotransferase | H(+) + ADP + beta-D-fructofuranose 6-phosphate(2-) <-> beta-D-fructofuranose + ATP | intracellular | 2.7.1.1, 2.7.1.4 | MetaCyc_GJDM_164_MONOMER | -
ATP:D-fructose-1-phosphate 6-phosphotransferase | H(+) + D-fructofuranose 1,6-bisphosphate(4-) + ADP <-> ATP + D-fructofuranose 1-phosphate(2-) | intracellular | 2.7.1.56 | cg2119 or MetaCyc_GJDM_1911_MONOMER | -
ATP:D-fructose-6-phosphate 1-phosphotransferase | H(+) + D-fructofuranose 1,6-bisphosphate(4-) + ADP <-> ATP + beta-D-fructofuranose 6-phosphate(2-) | intracellular | 2.7.1.11 | cg1409 or cg1157 or MetaCyc_GJDM_1235_MONOMER or MetaCyc_GJDM_1914_MONOMER | -
D-Fructose-1,6-bisphosphate 1-phosphohydrolase | H2O + D-fructofuranose 1,6-bisphosphate(4-) <-> beta-D-fructofuranose 6-phosphate(2-) + phosphate | intracellular | 3.1.3.11 | cg1157 or cg1409 or MetaCyc_GJDM_789_MONOMER or MetaCyc_GJDM_790_MONOMER or MetaCyc_GJDM_1886_MONOMER or MetaCyc_GJDM_2068_MONOMER or MetaCyc_GJDM_1008_MONOMER | -
D-mannose-6-phosphate aldose-ketose-isomerase | beta-D-fructofuranose 6-phosphate(2-) <-> D-mannopyranose 6-phosphate(2-) | intracellular | 5.3.1.8 | cg0856 or MetaCyc_GJDM_1492_MONOMER or MetaCyc_GJDM_739_MONOMER | -
D-mannose 6-phosphate 1,6-phosphomutase | alpha-D-mannose 1-phosphate(2-) <-> D-mannopyranose 6-phosphate(2-) | intracellular | 5.4.2.8 | cg0788 or cg0854 or MetaCyc_GJDM_679_MONOMER or MetaCyc_GJDM_737_MONOMER | -
diphosphate:D-fructose-6-phosphate 1-phosphotransferase | H(+) + D-fructofuranose 1,6-bisphosphate(4-) + phosphate <-> diphosphate(3-) + beta-D-fructofuranose 6-phosphate(2-) | intracellular | 2.7.1.90 | cg1157 or cg1409 | -
beta-D-fructose-2,6-bisphosphate 2-phosphohydrolase | H2O + beta-D-fructofuranose 2,6-bisphosphate(4-) <-> beta-D-fructofuranose 6-phosphate(2-) + phosphate | intracellular | 3.1.3.25, 3.1.3.46 | MetaCyc_GJDM_2327_MONOMER | -
GTP:alpha-D-mannose-1-phosphate guanylyltransferase | H(+) + GTP + alpha-D-mannose 1-phosphate(2-) <-> diphosphate(3-) + GDP-alpha-D-mannose | intracellular | 2.7.7.13 | cg0849 or MetaCyc_GJDM_733_MONOMER | -
GDPmannose:mannan 1,4-beta-D-mannosyltransferase | GDP(2-) + 1,4-beta-D-Mannan <-> 1,4-beta-D-Mannan + GDP-alpha-D-mannose | intracellular | 2.4.1.- | cg0163 or cg0420 or cg3166 | -
R00887 | mannan + GDP-alpha-D-mannose <-> mannan + GDP(2-) | intracellular | 2.4.1.- | cg0163 or cg0420 or cg3166 | -
GDP:D-mannose-1-phosphate guanylyltransferase | H(+) + GDP-alpha-D-mannose + phosphate <-> H(+) + GDP(2-) + alpha-D-mannose 1-phosphate(2-) | intracellular | 2.7.7.22 | cg0849 | -
R03234 | H(+) + NADPH + L-sorbose 1-phosphate <-> D-glucitol 6-phosphate + NADP(+) | intracellular | 1.1.1.- | cg0612 or cg1528 | -
R02438 | L-rhamnofuranose <-> L-rhamnopyranose | intracellular | - | - | -

Genes: cg3068, MetaCyc_GJDM_2752_MONOMER, cg1789, MetaCyc_GJDM_1569_MONOMER, cg1409, cg1157, MetaCyc_GJDM_1235_MONOMER, MetaCyc_GJDM_1914_MONOMER, MetaCyc_GJDM_789_MONOMER, MetaCyc_GJDM_790_MONOMER, MetaCyc_GJDM_1886_MONOMER, MetaCyc_GJDM_2068_MONOMER, MetaCyc_GJDM_1008_MONOMER, cg2120, cg0143, cg0856, MetaCyc_GJDM_1492_MONOMER, MetaCyc_GJDM_739_MONOMER, cg0788, cg0854, MetaCyc_GJDM_679_MONOMER, MetaCyc_GJDM_737_MONOMER, cg0163, cg0420, cg3166, cg0849, MetaCyc_GJDM_733_MONOMER, cg2119, MetaCyc_GJDM_1911_MONOMER, cg0612, cg1528, MetaCyc_GJDM_164_MONOMER, MetaCyc_GJDM_2327_MONOMER

Subsystem: Fructose and mannose metabolism